One subsystem of iECSP_1301 (pascalaldo/bigg_models_data), a genome-scale metabolic model of an organism or community that the file does not name: 14 reactions and 23 genes.
The model file names no subsystems; reactions are grouped by the subsystem or pathway that their identifiers have in BiGG, VMH, KEGG or MetaCyc, so a group may be only a fragment of its pathway.

reaction | equation | compartment | EC | gene rule | PMID
alanyl aminopeptidase (cys-gly) | Cys-Gly + H2O -> L-Cysteine + Glycine | cytosol | 3.4.11.1, 3.4.11.2, 3.4.11.23 | ECSP_0271 or ECSP_1037 or ECSP_5361 or ECSP_3467 | -
Cysteine Desulfhydrase | L-Cysteine + H2O -> Hydrogen sulfide + Ammonium + Pyruvate | cytosol | 4.4.1.1, 4.4.1.28, 4.4.1.8 | ECSP_4756 or ECSP_3984 | -
cysteine synthase | O-Acetyl-L-serine + Hydrogen sulfide -> Acetate + L-Cysteine + H+ | cytosol | 2.5.1.47, 2.5.1.65 | ECSP_3362 or ECSP_3368 | -
D-cysteine desulfhydrase | D-Cysteine + H2O -> Hydrogen sulfide + Ammonium + Pyruvate | cytosol | 4.4.1.15 | ECSP_2523 | -
L-cysteine sulfinic acid desulfurase | 3-Sulfino-L-alanine + 2 H+ -> L-Alanine + sulfur dioxide | cytosol | 4.1.1.12, 4.4.1.1 | ECSP_3762 | -
3-mercaptopyruvate sulfurtransferase | Hydrogen cyanide + Mercaptopyruvate -> H+ + Pyruvate + Thiocyanate | cytosol | 2.8.1.2 | ECSP_3465 | -
Sulfate adenyltransferase | ATP + GTP + H2O + Sulfate -> Adenosine 5'-phosphosulfate + GDP + Phosphate + Diphosphate | cytosol | 2.7.7.4 | ECSP_3699 and ECSP_3700 | -
adenylyl-sulfate kinase | Adenosine 5'-phosphosulfate + ATP -> ADP + H+ + 3'-Phosphoadenylyl sulfate | cytosol | 2.7.1.25 | ECSP_3698 | -
phosphoadenylyl-sulfate reductase (thioredoxin) | 3'-Phosphoadenylyl sulfate + Reduced thioredoxin -> 2 H+ + Adenosine 3',5'-bisphosphate + Sulfite + Oxidized thioredoxin | cytosol | 1.8.4.8 | (ECSP_3711 and ECSP_3529) or (ECSP_3711 and ECSP_4829) | -
3',5'-bisphosphate nucleotidase | H2O + Adenosine 3',5'-bisphosphate -> AMP + Phosphate | cytosol | 3.1.3.7, 3.1.3.97 | ECSP_5316 | -
phosphoadenylyl-sulfate reductase (glutaredoxin) | glutaredoxin (reduced) + 3'-Phosphoadenylyl sulfate -> glutaredoxin (oxidized) + 2 H+ + Adenosine 3',5'-bisphosphate + Sulfite | cytosol | 1.8.4.8 | (ECSP_3711 and ECSP_0949) or (ECSP_3711 and ECSP_1365) or (ECSP_3711 and ECSP_2219) or (ECSP_3711 and ECSP_4607) | -
serine O-acetyltransferase | Acetyl-CoA + L-Serine <-> O-Acetyl-L-serine + CoA | cytosol | 2.3.1.30 | ECSP_4604 | -
O-acetyl-L-serine sulfhydrylase | O-Acetyl-L-serine + Thiosulfate -> Acetate + S-Sulfo-L-cysteine | cytosol | 2.5.1.47 | ECSP_3368 | -
S-sulfo-L-cysteine sulfite lyase | 2 Reduced glutathione + S-Sulfo-L-cysteine -> L-Cysteine + Oxidized glutathione + H+ + Sulfite | cytosol | - | - | -

Subsystem: Cysteine Metabolism